formaldehyde assimilation II (assimilatory RuMP Cycle) in Streptococcus gallolyticus subsp. gallolyticus DSM 16831
Subsystem of Generated by homology with MetaCyc database (JunGeng/Microbiota-D3), a genome-scale metabolic model of Streptococcus gallolyticus subsp. gallolyticus DSM 16831. It holds 6 reactions and 6 genes.

reaction | equation | compartment | EC | gene rule | PMID
fructose-bisphosphate aldolase;fructose-1,6-bisphosphate aldolase;D-fructose-1,6-bisphosphate D-glyceraldehyde-3-phosphate-lyase (glycerone-phosphate-forming);fructose bisphosphate aldolase;D-fructose 1,6-bisphosphate aldolase | beta-D-fructose 1,6-bisphosphate ⇌ glycerone phosphate + D-glyceraldehyde 3-phosphate | system | 4.1.2.13 | FOC63_RS05465 [WP_009853383.1] | -
transketolase;D-fructose 6-phosphate:D-glyceraldehyde-3-phosphate glycolaldehydetransferase | D-erythrose 4-phosphate + D-xylulose 5-phosphate ⇌ beta-D-fructofuranose 6-phosphate + D-glyceraldehyde 3-phosphate | system | 2.2.1.1 | tkt [WP_009853471.1] or WP_077497826.1 | -
6-phosphofructokinase;6-phosphofructose kinase | ATP + beta-D-fructofuranose 6-phosphate → ADP + beta-D-fructose 1,6-bisphosphate + H+ | system | 2.7.1.11 | pfkA [WP_009854092.1] | -
transketolase;sedoheptulose-7-phosphate:D-glyceraldehyde-3-phosphate glycoaldehyde transferase | Sedoheptulose7-phosphate + D-glyceraldehyde 3-phosphate ⇌ ribose-5-phosphate + D-xylulose 5-phosphate | system | 2.2.1.1 | tkt [WP_009853471.1] or WP_077497826.1 | -
ribose-5-phosphate isomerase;ribose-5-phosphate isomerase A;ribose 5-phosphate isomerase | ribose-5-phosphate ⇌ D-ribulose 5-phosphate | system | 5.3.1.6 | WP_077496716.1 | -
ribulose-phosphate 3-epimerase;ribulose phosphate 3-epimerase;pentose-5-phosphate 3-epimerase | D-ribulose 5-phosphate ⇌ D-xylulose 5-phosphate | system | 5.1.3.1 | WP_013643476.1 | -

Genes: FOC63_RS05465, pfkA, tkt, WP_077497826.1, WP_013643476.1, WP_077496716.1